Lactobacillus paracasei subsp. paracasei Lpp221 (Tjmoutinho/Lactobacillus): Drug metabolism - cytochrome P450
Organism: Lacticaseibacillus paracasei subsp. paracasei Lpp221
3 reactions and 2 genes.
The model file names no subsystems; reactions are grouped by the subsystem or pathway that their identifiers have in BiGG, VMH, KEGG or MetaCyc, so a group may be only a fragment of its pathway.

- NAD + 4-Hydroxy-5-phenyltetrahydro-1,3-oxazin-2-one <=> NADH + H+ + 5-Phenyl-1,3-oxazinane-2,4-dione in the cytosol. 4-hydroxy-5-phenyltetrahydro-1,3-oxazin-2-one:NAD+ oxidoreductase (EC 1.1.1.1), encoded by 1256209_._3_._peg_._182 or 1256209_._3_._peg_._604.
- NADH + H+ + Aldophosphamide <=> NAD + Alcophosphamide in the cytosol. alcophosphamide:NAD+ oxidoreductase (EC 1.1.1.1), encoded by 1256209_._3_._peg_._182 or 1256209_._3_._peg_._604.
- NAD + 2-Phenyl-1,3-propanediol monocarbamate <=> NADH + H+ + 3-Carbamoyl-2-phenylpropionaldehyde in the cytosol. 2-phenyl-1,3-propanediol monocarbamate:NAD+ oxidoreductase (EC 1.1.1.1), encoded by 1256209_._3_._peg_._182 or 1256209_._3_._peg_._604.